One subsystem of MAGs_co_1157 (ParkinsonLab/ChickenGIT_modeling), a genome-scale metabolic model of an organism or community that the file does not name: 3 reactions and 1 gene.

- Phosphate + Deoxyguanosine ⇌ deoxyribose-1-phosphate + Guanine in the cytosol. Deoxyguanosine:orthophosphate ribosyltransferase (EC 2.4.2.2, 2.4.2.4), encoded by MAGs_co_1157_fna11_34137_35429.
- Phosphate + Deoxyuridine ⇌ Uracil + deoxyribose-1-phosphate in the cytosol. deoxyuridine:orthophosphate 2-deoxy-D-ribosyltransferase (EC 2.4.2.2, 2.4.2.4), encoded by MAGs_co_1157_fna11_34137_35429.
- Phosphate + Deoxyinosine ⇌ HYXN + deoxyribose-1-phosphate in the cytosol. Deoxyinosine:orthophosphate ribosyltransferase (EC 2.4.2.2, 2.4.2.4), encoded by MAGs_co_1157_fna11_34137_35429.

Subsystem: xanthine and xanthosine salvage